Biotin metabolism in Bacillus wiedmannii BAG2X1 2
Subsystem of AGORA2 Bacillus wiedmannii BAG2X1 2, a genome-scale metabolic model of Bacillus wiedmannii BAG2X1 2, version 2.01. It holds 15 reactions and 8 genes.

1. 8-amino-7-oxononanoate synthase (AOXSr), EC 2.3.1.47
   L-alanine + H+ + Pimeloyl-CoA ⇌ 8-Amino-7-oxononanoate + CO2 + CoA  (cytosol)
   MetaNetX MNXR733

2. adenosylmethionine-8-amino-7-oxononanoate transaminase (AMAOTr), EC 2.6.1.62
   8-Amino-7-oxononanoate + S-Adenosyl-L-methionine ⇌ S-Adenosyl-4-methylthio-2-oxobutanoate + 7,8-Diaminononanoate  (cytosol)
   Genes: 1053180.3.1455.peg or 1053180.3.4240.peg
   MetaNetX MNXR700

3. dethiobiotin synthase (DBTS), EC 6.3.3.3
   ATP + CO2 + 7,8-Diaminononanoate → ADP + Dethiobiotin + 3 H+ + phosphate  (cytosol)
   Genes: 1053180.3.1456.peg
   MetaNetX MNXR1455

4. Biotin synthase (BTS4), EC 2.8.1.6
   S-Adenosyl-L-methionine + Dethiobiotin + Sulfur → Biotin + 5-Deoxyadenosine + H+ + L-methionine  (cytosol)
   Genes: 1053180.3.1460.peg
   MetaNetX MNXR81823

5. biotin-carboxyl-carrier-protein:carbon-dioxide ligase (ADP-forming) (BTNCLi)
   Holocarboxylase (biotin covalent bound to Lys residue of apoC) + ATP + Bicarbonate → ADP + Carboxybiotin-carboxyl-carrier protein + H+ + phosphate  (cytosol)
   Genes: unknown gene and Bacillus_wiedmannii_BAG2X1_2__.RAST.CDS.1402 and Bacillus_wiedmannii_BAG2X1_2__.RAST.CDS.1403 and Bacillus_wiedmannii_BAG2X1_2__.RAST.CDS.4384

6. Malonyl-CoA methyltransferase BioC (MALCOAMT), EC 2.1.1.197
   S-Adenosyl-L-methionine + Malonyl-CoA → S-Adenosyl-L-homocysteine + Malonyl-CoA methyl ester  (cytosol)

7. Malonyl-CoA condensation catalyzed by FabH (MALCOACD)
   H+ + Malonyl-[acyl-carrier protein] + Malonyl-CoA methyl ester → 3-ketoglutaryl-ACP methyl ester + CO2 + CoA  (cytosol)

8. 3-ketoacyl-ACP-reductase (FabG) (3OAACPR1)
   3-ketoglutaryl-ACP methyl ester + H+ + NADPH → 3-hydroxyglutaryl-ACP methyl ester + NADP+  (cytosol)

9. 3-hydroxyacyl-ACP-dehydratase (FabZ) (3HACPR1)
   3-hydroxyglutaryl-ACP methyl ester → Enoylglutaryl-ACP methyl ester + H2O  (cytosol)

10. Enoyl-ACP-reductase (FabI) (EACPR1)
   Enoylglutaryl-ACP methyl ester + H+ + NADPH → Glutaryl-ACP methyl ester + NADP+  (cytosol)

11. Glutaryl-ACP condensation catalyzed by FabB or FabF (GACPCD)
   Glutaryl-ACP methyl ester + H+ + Malonyl-[acyl-carrier protein] → 3-ketopimeloyl-ACP methyl ester + acyl carrier protein + CO2  (cytosol)

12. 3-ketoacyl-ACP-reductase (FabG) (3OAACPR2)
   3-ketopimeloyl-ACP methyl ester + H+ + NADPH → 3-hydroxypimeloyl-ACP methyl ester + NADP+  (cytosol)

13. 3-hydroxyacyl-ACP-dehydratase (FabZ) (3HACPR2)
   3-hydroxypimeloyl-ACP methyl ester → Enoylpimeloyl-ACP methyl ester + H2O  (cytosol)

14. Enoyl-ACP-reductase (FabI) (EACPR2)
   Enoylpimeloyl-ACP methyl ester + H+ + NADPH → NADP+ + Pimeloyl-ACP methyl ester  (cytosol)

15. Cleavage of ester from pimeloyl-ACP methyl ester (BioH) (PMACPME), EC 3.1.1.85
   H2O + Pimeloyl-ACP methyl ester → H+ + methanol + Pimeloyl-ACP  (cytosol)
   Genes: 1053180.3.1458_4.peg